Metabolite Repair in an organism or community that the file does not name
Subsystem of SRR9206030.asm1 (Gibbons-Lab/2021_microbiome_course_data), a genome-scale metabolic model of an organism or community that the file does not name. It holds 8 reactions and 2 genes.
The model file names no subsystems; reactions are grouped by the subsystem or pathway that their identifiers have in BiGG, VMH, KEGG or MetaCyc, so a group may be only a fragment of its pathway.

1. NADH hydratase
   H2O + NADH -> (R)-NADHX  (cytosol)
   Genes: k141_98_97 (can also be spontaneous)

2. NADHX epimerase
   Adenosine 5'-(3-{5-[(2S)-5-carbamoyl-2-hydroxy-3,4-dihydropyridin-1-yl]-5-deoxy-?-D-ribofuranosyl} dihydrogen diphosphate) <-> (R)-NADHX  (cytosol)
   Genes: k141_87_10

3. NADH hydratase
   H2O + NADH -> Adenosine 5'-(3-{5-[(2S)-5-carbamoyl-2-hydroxy-3,4-dihydropyridin-1-yl]-5-deoxy-?-D-ribofuranosyl} dihydrogen diphosphate)  (cytosol)
   Genes: k141_98_97 (can also be spontaneous)

4. NADHX dehydratase
   ADP + Adenosine 5'-(3-{5-[(2S)-5-carbamoyl-2-hydroxy-3,4-dihydropyridin-1-yl]-5-deoxy-?-D-ribofuranosyl} dihydrogen diphosphate) -> AMP + H+ + NADH + Phosphate  (cytosol)
   Genes: k141_87_10

5. NADPH hydratase
   H2O + NADPH -> (R)-NADPHX  (cytosol)
   Genes: k141_98_97 (can also be spontaneous)

6. NADPHX epimerase
   (R)-NADPHX <-> (S)-NADPHX  (cytosol)
   Genes: k141_87_10

7. NADPHX dehydratase
   ADP + (S)-NADPHX -> AMP + H+ + NADPH + Phosphate  (cytosol)
   Genes: k141_87_10

8. NADPH hydratase
   H2O + NADPH -> (S)-NADPHX  (cytosol)
   Genes: k141_98_97 (can also be spontaneous)